One subsystem of Path2Models BMID000000140273, a genome-scale metabolic model of Bacillus amyloliquefaciens TA208: 27 reactions and 39 genes.
The model assigns no subsystems; reactions are grouped by the KEGG pathway of their KEGG reaction, so a group may be only a fragment of its pathway. Arrows are two-way because the pipeline did not curate directions.

1. D-fructose-1,6-bisphosphate D-glyceraldehyde-3-phosphate-lyase (glycerone-phosphate-forming), EC 4.1.2.13
   D-fructofuranose 1,6-bisphosphate(4-) ⇌ D-glyceraldehyde 3-phosphate + glycerone phosphate  (intracellular)
   Genes: BAMTA208_18810

2. ATP:D-fructose-6-phosphate 1-phosphotransferase, EC 2.7.1.11
   H(+) + D-fructofuranose 1,6-bisphosphate(4-) + ADP ⇌ ATP + beta-D-fructofuranose 6-phosphate(2-)  (intracellular)
   Genes: BAMTA208_14345 or BAMTA208_18795 or BAMTA208_20155

3. D-Fructose-1,6-bisphosphate 1-phosphohydrolase, EC 3.1.3.11
   H2O + D-fructofuranose 1,6-bisphosphate(4-) ⇌ beta-D-fructofuranose 6-phosphate(2-) + phosphate  (intracellular)
   Genes: BAMTA208_18795 or BAMTA208_20155 or BAMTA208_14345

4. D-arabino-hex-3-ulose-6-phosphate isomerase, EC 5.3.1.27
   beta-D-fructofuranose 6-phosphate(2-) ⇌ D-arabino-hex-3-ulose 6-phosphate(2-)  (intracellular)
   Genes: BAMTA208_01550

5. D-arabino-hex-3-ulose-6-phosphate formaldehyde-lyase (D-ribulose-5-phosphate-forming), EC 4.1.2.-, 4.1.2.43
   D-ribulose 5-phosphate(2-) + formaldehyde ⇌ D-arabino-hex-3-ulose 6-phosphate(2-)  (intracellular)
   Genes: BAMTA208_01555

6. 3-Phosphoserine:2-oxoglutarate aminotransferase, EC 2.6.1.52
   2-oxoglutarate + O-phospho-L-serine ⇌ 3-phospho-hydroxypyruvate + L-glutamate  (intracellular)
   Genes: BAMTA208_04710

7. 3-Phospho-D-glycerate:NAD+ 2-oxidoreductase, EC 1.1.1.95
   H(+) + NADH(2-) + 3-phospho-hydroxypyruvate ⇌ 3-phospho-D-glycerate + NAD(+)  (intracellular)
   Genes: BAMTA208_05420 or BAMTA208_07670

8. 2-Phospho-D-glycerate 2,3-phosphomutase, EC 5.4.2.1, 5.4.2.4
   3-phospho-D-glycerate ⇌ 2-phospho-D-glycerate  (intracellular)
   Genes: BAMTA208_17270

9. 2-phospho-D-glycerate hydro-lyase (phosphoenolpyruvate-forming), EC 4.2.1.11
   H2O + phosphoenolpyruvate ⇌ 2-phospho-D-glycerate  (intracellular)
   Genes: BAMTA208_17265

10. (S)-malate:NAD+ oxidoreductase, EC 1.1.1.299, 1.1.1.37, 1.1.1.38
   H(+) + NADH(2-) + oxaloacetate ⇌ NAD(+) + (S)-malate  (intracellular)
   Genes: BAMTA208_14305

11. Formate:NAD+ oxidoreductase, EC 1.2.1.2
   formate + NAD(+) ⇌ NADH(2-) + CO(2)  (intracellular)
   Genes: BAMTA208_11050 or BAMTA208_13355

12. carbon-monoxide,water:ferredoxin oxidoreductase, EC 1.2.7.4
   CO(2) + reduced ferredoxin ⇌ oxidized ferredoxin + H2O + carbon monoxide(1+)  (intracellular)
   Genes: BAMTA208_20160

13. carbon monoxide dehydrogenase/acetyl-CoA synthase (CODH/ACS), EC 1.2.7.4, 1.2.99.2, 2.1.1.245, 2.3.1.-, 2.3.1.169
   H(+) + acetyl-CoA(4-) + 5,6,7,8-tetrahydromethanopterin(3-) ⇌ CoA + 5-methyl-5,6,7,8-tetrahydromethanopterin + carbon monoxide(1+)  (intracellular)
   Genes: BAMTA208_20160

14. pyruvate:ferredoxin 2-oxidoreductase (CoA-acetylating), EC 1.2.7.-, 1.2.7.1
   H(+) + CO(2) + reduced ferredoxin + acetyl-CoA(4-) ⇌ CoA + oxidized ferredoxin + pyruvate  (intracellular)
   Genes: BAMTA208_03745 or BAMTA208_03750 or BAMTA208_03755 or BAMTA208_03760 or BAMTA208_09840 or BAMTA208_09845 or BAMTA208_09850 or BAMTA208_09855 or BAMTA208_12335

15. ATP:pyruvate,water phosphotransferase, EC 2.7.9.2
   H2O + pyruvate + ATP ⇌ 2 H(+) + AMP + phosphoenolpyruvate + phosphate  (intracellular)
   Genes: BAMTA208_08325 or BAMTA208_17805 or BAMTA208_14340

16. phosphate:oxaloacetate carboxy-lyase (adding phosphate;phosphoenolpyruvate-forming), EC 4.1.1.31
   H(+) + oxaloacetate + phosphate ⇌ CO(2) + H2O + phosphoenolpyruvate  (intracellular)
   Genes: BAMTA208_14975

17. formate:NADP+ oxidoreductase, EC 1.2.1.2, 1.2.1.43
   formate + NADP(+) ⇌ CO(2) + NADPH  (intracellular)
   Genes: BAMTA208_11050 or BAMTA208_13355

18. S-(hydroxymethyl)glutathione dehydrogenase, EC 1.-.-.-, 1.1.1.284
   H(+) + NADH(2-) + S-formylglutathionate(1-) ⇌ S-(hydroxymethyl)glutathione(1-) + NAD(+)  (intracellular)
   Genes: BAMTA208_01520 or BAMTA208_02545

19. methanol:NAD+ oxidoreductase, EC 1.1.1.244
   H(+) + NADH(2-) + formaldehyde ⇌ methanol + NAD(+)  (intracellular)
   Genes: BAMTA208_04090 or BAMTA208_19600 or BAMTA208_19730

20. Methanol:oxygen oxidereductase, EC 1.1.3.13
   hydrogen peroxide + formaldehyde ⇌ methanol + dioxygen  (intracellular)
   Genes: BAMTA208_04090 or BAMTA208_19600 or BAMTA208_19730

21. methanol:ferricytochrome-c oxidoreductase, EC 1.1.2.7
   2 H(+) + 2 ferrocytochrome c + formaldehyde ⇌ methanol + 2 ferricytochrome c  (intracellular)
   Genes: BAMTA208_04090 or BAMTA208_19600 or BAMTA208_19730

22. acetyl-CoA:phosphate acetyltransferase, EC 2.3.1.8
   CoA + acetyl phosphate(2-) ⇌ acetyl-CoA(4-) + phosphate  (intracellular)
   Genes: BAMTA208_19060

23. Acetate:CoA ligase (AMP-forming), EC 6.2.1.1
   diphosphate(3-) + AMP + acetyl-CoA(4-) ⇌ CoA + acetate + ATP  (intracellular)
   Genes: BAMTA208_14480 or BAMTA208_14600

24. ATP:acetate phosphotransferase, EC 2.7.2.1, 2.7.2.15
   acetyl phosphate(2-) + ADP ⇌ acetate + ATP  (intracellular)
   Genes: BAMTA208_14435

25. 5,10-Methylenetetrahydrofolate:glycine hydroxymethyltransferase, EC 2.1.2.1
   (6R)-5,10-methylenetetrahydrofolate + H2O + glycine ⇌ L-serine + (6S)-5,6,7,8-tetrahydrofolate  (intracellular)
   Genes: BAMTA208_18690 or BAMTA208_12630

26. 5,10-methylenetetrahydromethanopterin:glycine hydroxymethyltransferase, EC 2.1.2.-, 2.1.2.1
   H2O + glycine + 5,10-methylenetetrahydromethanopterin(3-) ⇌ L-serine + 5,6,7,8-tetrahydromethanopterin(3-)  (intracellular)
   Genes: BAMTA208_18690

27. L-Serine:glyoxylate aminotransferase, EC 2.6.1.45
   L-serine + glyoxylate ⇌ glycine + 3-hydroxypyruvate  (intracellular)
   Genes: BAMTA208_18690

Subsystem: Methane metabolism